One subsystem of Results_151006_Aerobic_0.25_iMM904_NADcorrected_1127_FTHFLm_Rintala_Aerobic (tlawrence3/Tasmanian-Devil), a genome-scale metabolic model of Saccharomyces cerevisiae S288C: 70 reactions and 14 genes.
The model file names no subsystems; reactions are grouped by the subsystem or pathway that their identifiers have in BiGG, VMH, KEGG or MetaCyc, so a group may be only a fragment of its pathway.

reaction | equation | compartment | EC | gene rule | PMID
2 Dehydro 3 deoxy D arabino heptonate7 phohsphate mitochondrial transport via diffusion | 2 Dehydro 3 deoxy D arabino heptonate 7 phosphate [cytosol] ⇌ 2 Dehydro 3 deoxy D arabino heptonate 7 phosphate [mitochondrion] | several | - | - | -
2 Methylbutanal transport  mitochondrial | 2_methylbutyraldehyde [cytosol] ⇌ 2_methylbutyraldehyde [mitochondrion] | several | - | - | -
2 methyl 1 butanol transport  mitochondrial | 2 methyl 1 butanol [cytosol] ⇌ 2 methyl 1 butanol [mitochondrion] | several | - | - | -
2 methylpropanal transport  mitochondrial | 2_methylpropanal [cytosol] ⇌ 2_methylpropanal [mitochondrion] | several | - | - | -
2obut transporter  mitochondrial | 2_Oxobutanoate [cytosol] ⇌ 2_Oxobutanoate [mitochondrion] | several | - | - | -
2 oxoadipate transport out of mitochondria via diffusion | 2_Oxoadipate [mitochondrion] → 2_Oxoadipate [cytosol] | several | - | - | -
2 phenylethanol reversible transport  mitochondrial | 2_phenylethanol [mitochondrion] ⇌ 2_phenylethanol [cytosol] | several | - | - | -
3  4 hydroxyphenyl pyruvate mitochondrial transport via proton symport | 3 4 Hydroxyphenyl pyruvate [cytosol] + H [cytosol] ⇌ 3 4 Hydroxyphenyl pyruvate [mitochondrion] + H [mitochondrion] | several | - | - | -
2 Isopropylmalate transport  diffusion  mitochondrial | 3 Carboxy 3 hydroxy 4 methylpentanoate [cytosol] ⇌ 3 Carboxy 3 hydroxy 4 methylpentanoate [mitochondrion] | several | - | - | -
3 Hexaprenyl 4 5 dihydroxybenzoate transport  mitochondrial | 3 Hexaprenyl 4 5 dihydroxybenzoate [cytosol] ⇌ 3 Hexaprenyl 4 5 dihydroxybenzoate [mitochondrion] | several | - | - | -
3 methyl 2 oxobutanoate transport  diffusion  mitochondrial | 3 Methyl 2 oxobutanoate [cytosol] ⇌ 3 Methyl 2 oxobutanoate [mitochondrion] | several | - | - | -
3 Methyl 2 oxopentanoate transport  diffusion  mitochondrial | S 3 Methyl 2 oxopentanoate [cytosol] ⇌ S 3 Methyl 2 oxopentanoate [mitochondrion] | several | - | - | -
3 Octaprenyl 4 hydroxybenzoate mitochondrial transport | 3 Hexaprenyl 4 hydroxybenzoate [cytosol] ⇌ 3 Hexaprenyl 4 hydroxybenzoate [mitochondrion] | several | - | - | -
4 Aminobenzoate mitochondrial transport via diffusion | 4_Aminobenzoate [cytosol] ⇌ 4_Aminobenzoate [mitochondrion] | several | - | - | -
4 Hydroxybenzoate mitochondrial transport | 4_Hydroxybenzoate [cytosol] ⇌ 4_Hydroxybenzoate [mitochondrion] | several | - | - | -
Acetaldehyde mitochondrial diffusion | Acetaldehyde [mitochondrion] ⇌ Acetaldehyde [cytosol] | several | - | - | -
O acetylcarnintine transport into mitochondria via diffusion | O_Acetylcarnitine [cytosol] → O_Acetylcarnitine [mitochondrion] | several | - | - | -
Acetate transport  mitochondrial | Acetate [cytosol] ⇌ Acetate [mitochondrion] | several | - | - | -
S adenosyl L homocysteine reversible transport  mitochondrial | S Adenosyl L homocysteine [cytosol] ⇌ S Adenosyl L homocysteine [mitochondrion] | several | - | - | -
Alanine transport from mitochondia to cytoplasm | L_Alanine [mitochondrion] → L_Alanine [cytosol] | several | - | - | -
S Adenosyl L methionine reversible transport  mitochondrial | S Adenosyl L methionine [cytosol] ⇌ S Adenosyl L methionine [mitochondrion] | several | - | PET8 | -
Aspartate mitochondrial transport via proton symport | L_Aspartate [cytosol] + H [cytosol] ⇌ L_Aspartate [mitochondrion] + H [mitochondrion] | several | - | - | -
ADPATP transporter  mitochondrial | ADP [cytosol] + ATP [mitochondrion] + H [cytosol] → ADP [mitochondrion] + ATP [cytosol] + H [mitochondrion] | several | - | AAC3 or PET9 or AAC1 | -
Citrate transport  mitochondrial | Citrate [cytosol] + Phosphoenolpyruvate [mitochondrion] ⇌ Citrate [mitochondrion] + Phosphoenolpyruvate [cytosol] | several | - | CTP1 | -
Citrate transport  mitochondrial | Citrate [cytosol] + L_Malate [mitochondrion] ⇌ Citrate [mitochondrion] + L_Malate [cytosol] | several | - | CTP1 | -
Citrate transport  mitochondrial | Citrate [cytosol] + Isocitrate [mitochondrion] ⇌ Citrate [mitochondrion] + Isocitrate [cytosol] | several | - | CTP1 | -
Malate transport  mitochondrial | L_Malate [cytosol] + Phosphate [mitochondrion] ⇌ L_Malate [mitochondrion] + Phosphate [cytosol] | several | - | DIC1 | -
CO2 transport  diffusion   mitochondrial | CO2 [cytosol] ⇌ CO2 [mitochondrion] | several | - | - | -
CoA transporter  mitochondrial   irreversible | Coenzyme_A [cytosol] → Coenzyme_A [mitochondrion] | several | - | LEU5 | -
Carnithine acetylcarnithine carrier  mitochondrial | O_Acetylcarnitine [cytosol] + L_Carnitine [mitochondrion] → O_Acetylcarnitine [mitochondrion] + L_Carnitine [cytosol] | several | - | CRC1 | -
L carnitine transport out of mitochondria via diffusion | L_Carnitine [mitochondrion] → L_Carnitine [cytosol] | several | - | - | -
Dihydroxyacetone phosphate transport  mitochondrial | Dihydroxyacetone_phosphate [mitochondrion] → Dihydroxyacetone_phosphate [cytosol] | several | - | - | -
Dhnpt mitochondrial transport | Dihydroneopterin [cytosol] ⇌ Dihydroneopterin [mitochondrion] | several | 5.1.99. | - | -
Dihydropteroate mitochondrial transport via diffusion | Dihydropteroate [cytosol] ⇌ Dihydropteroate [mitochondrion] | several | - | - | -
D lactate transport  mitochondrial | H [cytosol] + D_Lactate [cytosol] ⇌ H [mitochondrion] + D_Lactate [mitochondrion] | several | - | - | -
D lactatepyruvate antiport  mitochondrial | D_Lactate [cytosol] + Pyruvate [mitochondrion] ⇌ D_Lactate [mitochondrion] + Pyruvate [cytosol] | several | - | - | -
Pyruvate mitochondrial transport via proton symport | H [cytosol] + Pyruvate [cytosol] ⇌ H [mitochondrion] + Pyruvate [mitochondrion] | several | - | - | -
D erythrose 4 phosphate mtiochondrial transport via diffusion | D Erythrose 4 phosphate [cytosol] ⇌ D Erythrose 4 phosphate [mitochondrion] | several | - | - | -
Ethanol transport to mitochondria  diffusion | Ethanol [cytosol] ⇌ Ethanol [mitochondrion] | several | - | - | -
Iron  II  uptake  mitochondrial | Fe2 [cytosol] → Fe2 [mitochondrion] | several | - | - | -
Formate mitochondrial transport | Formate [mitochondrion] → Formate [cytosol] | several | - | - | -
Glycoaldehyde mitochondrial transport | Glycolaldehyde [cytosol] ⇌ Glycolaldehyde [mitochondrion] | several | - | - | -
L glutamate transport into mitochondria via hydroxide ion antiport | L_Glutamate [cytosol] + hydroxide_ion [mitochondrion] → L_Glutamate [mitochondrion] + hydroxide_ion [cytosol] | several | - | - | -
Phosphate transport via hydroxide ion symport  mitochondrial | hydroxide_ion [mitochondrion] + Phosphate [cytosol] ⇌ hydroxide_ion [cytosol] + Phosphate [mitochondrion] | several | - | PIC2 | -
Glycerol 3 phosphate shuttle | Glycerol 3 phosphate [cytosol] → Glycerol 3 phosphate [mitochondrion] | several | - | - | -
Glycine mitochondrial transport via proton symport | Glycine [cytosol] + H [cytosol] ⇌ Glycine [mitochondrion] + H [mitochondrion] | several | - | - | -
H2O transport  mitochondrial | H2O [cytosol] ⇌ H2O [mitochondrion] | several | - | - | -
Hydroxymethylglutaryl CoA reversible mitochondrial transport | Hydroxymethylglutaryl_CoA [cytosol] ⇌ Hydroxymethylglutaryl_CoA [mitochondrion] | several | - | - | -
Isobutyl alcohol transport  mitochondrial | isobutyl_alcohol [cytosol] ⇌ isobutyl_alcohol [mitochondrion] | several | - | - | -
Indole 3 acetaldehyde mitochondrial transport via diffusion | Indole 3 acetaldehyde [cytosol] ⇌ Indole 3 acetaldehyde [mitochondrion] | several | - | - | -
Isoleucine transport from mitochondria to cytosol | L_Isoleucine [mitochondrion] → L_Isoleucine [cytosol] | several | - | - | -
Tryptophol transport  mitochondrial | Indole 3 ethanol [cytosol] ⇌ Indole 3 ethanol [mitochondrion] | several | - | - | -
Isopentenyl diphosphate transport  mitochondrial | Isopentenyl_diphosphate [cytosol] ⇌ Isopentenyl_diphosphate [mitochondrion] | several | - | - | -
NH3 mitochondrial transport | Ammonium [cytosol] ⇌ Ammonium [mitochondrion] | several | - | - | -
O2 transport  diffusion | O2 [cytosol] ⇌ O2 [mitochondrion] | several | - | - | -
Oxaloacetate transport  mitochondrial | H [cytosol] + Oxaloacetate [cytosol] ⇌ H [mitochondrion] + Oxaloacetate [mitochondrion] | several | - | OAC1 | -
Ornithine mitochondrial transport via proton antiport | H [cytosol] + Ornithine [mitochondrion] ⇌ H [mitochondrion] + Ornithine [cytosol] | several | - | ORT1 | -
Phenylacetaldehyde transport  mitochondrial | Phenylacetaldehyde [cytosol] ⇌ Phenylacetaldehyde [mitochondrion] | several | - | - | -
All trans Pentaprenyl diphosphate transport  mitochondrial | all trans Pentaprenyl diphosphate [cytosol] ⇌ all trans Pentaprenyl diphosphate [mitochondrion] | several | - | - | -
Phosphatidylethanolamine mitochondrial transport  yeast specific | phosphatidylethanolamine yeast specific [cytosol] ⇌ phosphatidylethanolamine yeast specific [mitochondrion] | several | - | - | -
Phosphate transporter  mitochondrial | H [cytosol] + Phosphate [cytosol] ⇌ H [mitochondrion] + Phosphate [mitochondrion] | several | - | MIR1 | -
L proline transport  mitochondrial | L_Proline [cytosol] ⇌ L_Proline [mitochondrion] | several | - | - | -
Phosphatidylserine mitochondrial  transport  yeast specific | phosphatidylserine yeast specific [cytosol] ⇌ phosphatidylserine yeast specific [mitochondrion] | several | - | - | -
Serine mitochondrial transport via proton symport | H [cytosol] + L_Serine [cytosol] ⇌ H [mitochondrion] + L_Serine [mitochondrion] | several | - | - | -
Threonine mitochondrial transport via proton symport | H [cytosol] + L_Threonine [cytosol] ⇌ H [mitochondrion] + L_Threonine [mitochondrion] | several | - | - | -
Tyrosine mitochondrial transport via proton symport | H [cytosol] + L_Tyrosine [cytosol] ⇌ H [mitochondrion] + L_Tyrosine [mitochondrion] | several | - | - | -
Valine reversible mitochondrial transport via proton symport | H [cytosol] + L_Valine [cytosol] ⇌ H [mitochondrion] + L_Valine [mitochondrion] | several | - | - | -
Fumarate reductase  cytosolicmitochondrial | FADH2 [mitochondrion] + Fumarate [cytosol] → FAD [mitochondrion] + Succinate [cytosol] | several | 1.3.5.1, 1.3.99.1 | FRD1 | -
Succinate transport  mitochondrial | Phosphate [mitochondrion] + Succinate [cytosol] → Phosphate [cytosol] + Succinate [mitochondrion] | several | - | DIC1 | -
Succinate fumarate transport  mitochondrial | Fumarate [mitochondrion] + Succinate [cytosol] → Fumarate [cytosol] + Succinate [mitochondrion] | several | - | SFC1 or DIC1 | -

Genes: PET8, AAC3, PET9, AAC1, CTP1, LEU5, CRC1, FRD1, DIC1, OAC1, ORT1, MIR1, PIC2, SFC1

Subsystem: Transport, Mitochondrial